Faecimonas_gallistercoris_corn_gapFilled_adapted (ParkinsonLab/Chicken_microbiome): fluoroacetate and fluorothreonine biosynthesis
Organism: an organism or community that the file does not name
3 reactions and 1 gene.

1. Deoxyguanosine:orthophosphate ribosyltransferase (rxn01446_c0), EC 2.4.2.2, 2.4.2.4
   Phosphate + Deoxyguanosine ⇌ deoxyribose-1-phosphate + Guanine  (cytosol)
   Genes: k141_353_3264_4442

2. deoxyuridine:orthophosphate 2-deoxy-D-ribosyltransferase (rxn01799_c0), EC 2.4.2.2, 2.4.2.4
   Phosphate + Deoxyuridine ⇌ Uracil + deoxyribose-1-phosphate  (cytosol)
   Genes: k141_353_3264_4442

3. Deoxyinosine:orthophosphate ribosyltransferase (rxn01985_c0), EC 2.4.2.2, 2.4.2.4
   Phosphate + Deoxyinosine ⇌ deoxyribose-1-phosphate + HYXN  (cytosol)
   Genes: k141_353_3264_4442